One subsystem of 2702.462 (emmamglass/bacterialvaginosis_interactions), a genome-scale metabolic model of Gardnerella vaginalis: 5 reactions and 6 genes.
The model file names no subsystems; reactions are grouped by the subsystem or pathway that their identifiers have in BiGG, VMH, KEGG or MetaCyc, so a group may be only a fragment of its pathway.
The model names genes by KEGG entries, such as gva:HMPREF0424_0462. These are probably homologs, not this organism's own genes.

reaction | equation | compartment | EC | gene rule | PMID
ATP:D-fructose 6-phosphotransferase | D-Fructose + ATP <-> 6-O-phosphonato-beta-D-fructofuranose + ADP + H+ | cytosol | 2.7.1.1, 2.7.1.4 | gva:HMPREF0424_0462 | -
Mannose-1-Phosphate Guanylyltransferase | D-Mannose1-phosphate + GTP -> GDP-mannose + PPi | cytosol | 2.7.7.13 | ful:C4N20_04100 | -
D-Mannose 6-phosphate 1,6-phosphomutase | D-Mannose1-phosphate <-> D-mannose-6-phosphate | cytosol | 5.4.2.8 | bbag:E1O_12680 or fsl:EJO69_03760 | -
Protein-N(pai)-phosphohistidine:sugar N(pai)-phosphotransferase | D-Mannitol + Protein N-pros-phosphohistidine <-> Protein histidine + 1-O-phosphonato-D-mannitol | cytosol | 2.7.1.69 | dat:HRM2_08670 | -
D-Fructose 1-phosphate D-glyceraldehyde-3-phosphate-lyase | D-fructose-1-phosphate <-> D-Glyceraldehyde + Glycerone-phosphate | cytosol | 4.1.2.13 | gva:HMPREF0424_0114 | -

Subsystem: Fructose and mannose metabolism